One subsystem of bin_134 (David-Lee86/min-com-choc), a genome-scale metabolic model of an organism or community that the file does not name: 9 reactions and 4 genes.

1. ATP:1D-myo-inositol 1,3,4,5,6-pentakisphosphate 2-phosphotransferase
   ATP + D-myo-inositol 1,3,4,5,6-pentakisphosphate → ADP + phytate + H+  (cytosol)
   Genes: (bin_134_contig295_4298_4906_+) or (bin_134_contig295_3896_4168_+)

2. 5-diphosphoinositol-1,2,3,4,6-pentakisphosphate synthase
   phytate + ATP → 1D-myoinositol 5-diphosphate 1,2,3,4,6-pentakisphosphate + ADP  (cytosol)
   Genes: (bin_134_contig124_1_450_-) or (bin_134_contig124_441_1250_-)

3. ATP:1D-myo-inositol-5-diphosphate-pentakisphosphate phosphotransferase
   ATP + 1D-myoinositol 5-diphosphate 1,2,3,4,6-pentakisphosphate → ADP + 1D-myo-inositol 1,5-bis(diphosphate) 2,3,4,6-tetrakisphosphate  (cytosol)

4. RXN-10979
   ATP + 1D-myoinositol 5-diphosphate 1,2,3,4,6-pentakisphosphate → ADP + 3,5-bisdiphosphoinositol-1D-myo-inositol 2,3,4,6-tetrakisphosphate  (cytosol)

5. RXN-10971
   ATP + phytate + H+ → ADP + 1D-myo-inositol 3-diphosphate 1,2,4,5,6-pentakisphosphate  (cytosol)
   Genes: (bin_134_contig124_1_450_-) or (bin_134_contig124_441_1250_-)

6. RXN-10973
   1D-myo-inositol 3-diphosphate 1,2,4,5,6-pentakisphosphate + ATP → 3,5-bisdiphosphoinositol-1D-myo-inositol 2,3,4,6-tetrakisphosphate + ADP + H+  (cytosol)

7. ATP:1D-myo-inositol-hexakisphosphate phosphotransferase
   ATP + phytate → ADP + 1D-myo-inositol 1-diphosphate 2,3,4,5,6-pentakisphosphate  (cytosol)

8. ATP:1D-myo-inositol 1-diphosphate 2,3,4,5,6-pentakisphosphate 5-phosphotransferase
   1D-myo-inositol 1-diphosphate 2,3,4,5,6-pentakisphosphate + ATP → 1D-myo-inositol 1,5-bis(diphosphate) 2,3,4,6-tetrakisphosphate + ADP  (cytosol)
   Genes: (bin_134_contig124_1_450_-) or (bin_134_contig124_441_1250_-)

9. ATP:1D-myo-inositol-hexakisphosphate 5-phosphotransferase
   D-myo-inositol 1,3,4,5,6-pentakisphosphate + ATP → a diphospho-1D-myo-inositol tetrakisphosphate + ADP  (cytosol)

Genes: bin_134_contig124_1_450_-, bin_134_contig124_441_1250_-, bin_134_contig295_4298_4906_+, bin_134_contig295_3896_4168_+

Subsystem: inositol diphosphates biosynthesis